Valine, leucine and isoleucine degradation in Novosphingobium barchaimii NS277
Subsystem of EMBL GEMs Novosphingobium barchaimii NS277, a genome-scale metabolic model of Novosphingobium barchaimii NS277. It holds 4 reactions and 3 genes.
The model file names no subsystems; reactions are grouped by the subsystem or pathway that their identifiers have in BiGG, VMH, KEGG or MetaCyc, so a group may be only a fragment of its pathway.

1. 3-hydroxyacyl-CoA dehydratase (3-hydroxyisobutyryl-CoA) (mitochondria), EC 4.2.1.17
   H2O + 2-Methylprop-2-enoyl-CoA => (S)-3-Hydroxyisobutyryl-CoA  (cytosol)

2. 2 Methylprop 2 enoyl CoA  2 Methylbut 2 enoyl CoA, EC 4.2.1.17
   H2O + Trans-2-Methylbut-2-enoyl-CoA <=> (S)-3-Hydroxy-2-methylbutyryl-CoA  (cytosol)

3. 3 hydroxyacyl CoA dehydrogenase  2 Methylacetoacetyl CoA, EC 1.1.1.35
   NAD+ + (S)-3-Hydroxy-2-methylbutyryl-CoA <=> H+ + NADH + 2-Methyl-3-acetoacetyl-CoA  (cytosol)
   Genes: WP_058737917.1

4. 2-Methylacetyl-CoA thiolase, EC 2.3.1.9
   CoA + 2-Methyl-3-acetoacetyl-CoA => Acetyl-CoA + Propanoyl-CoA  (cytosol)
   Genes: WP_058737916.1 or WP_058738013.1

Genes: WP_058737917.1, WP_058737916.1, WP_058738013.1